Cardiolipin Biosynthesis CL(16:1(9Z)/22:5(4Z,7Z,10Z,13Z,16Z)/20:4(5Z,8Z,11Z,14Z)/18:0) (SMP0211463)

Organism: Homo sapiens
Category: Metabolic

Summary
Cardiolipin (CL) is an important component of the inner mitochondrial membrane where it constitutes about 20% of the total lipid composition. It is essential for the optimal function of numerous enzymes that are involved in mitochondrial energy metabolism (Wikipedia). Cardiolipin biosynthesis occurs mainly in the mitochondria, but there also exists an alternative synthesis route for CDP-diacylglycerol that takes place in the endoplasmic reticulum. This second route may supplement this pathway. All membrane-localized enzymes are coloured dark green in the image. First, dihydroxyacetone phosphate (or glycerone phosphate) from glycolysis is used by the cytosolic enzyme glycerol-3-phosphate dehydrogenase [NAD(+)] to synthesize sn-glycerol 3-phosphate. Second, the mitochondrial outer membrane enzyme glycerol-3-phosphate acyltransferase esterifies an acyl-group to the sn-1 position of sn-glycerol 3-phosphate to form 1-acyl-sn-glycerol 3-phosphate (lysophosphatidic acid or LPA). Third, the enzyme 1-acyl-sn-glycerol-3-phosphate acyltransferase converts LPA into phosphatidic acid (PA or 1,2-diacyl-sn-glycerol 3-phosphate) by esterifying an acyl-group to the sn-2 position of the glycerol backbone. PA is then transferred to the inner mitochondrial membrane to continue cardiolipin synthesis. Fourth, magnesium-dependent phosphatidate cytidylyltransferase catalyzes the conversion of PA into CDP-diacylglycerol. Fifth, CDP-diacylglycerol--glycerol-3-phosphate 3-phosphatidyltransferase synthesizes phosphatidylglycerophosphate (PGP). Sixth, phosphatidylglycerophosphatase and protein-tyrosine phosphatase dephosphorylates PGP to form phosphatidylglycerol (PG). Last, cardiolipin synthase catalyzes the synthesis of cardiolipin by transferring a phosphatidyl group from a second CDP-diacylglycerol to PG. It requires a divalent metal cation cofactor.

Reactions among these elements
1. Dihydroxyacetone phosphate + NADH => Glycerol 3-phosphate + NAD; catalysed by Glycerol-3-phosphate dehydrogenase [NAD(+)], cytoplasmic (GPD1)
2. LysoPA(16:1(9Z)/0:0) + Osbondoyl-CoA => PA(16:1(9Z)/22:5(4Z,7Z,10Z,13Z,16Z)) + Coenzyme A; catalysed by 1-Acyl-sn-glycerol-3-phosphate acyltransferase epsilon (AGPAT5)
3. Cytidine triphosphate + PA(16:1(9Z)/22:5(4Z,7Z,10Z,13Z,16Z)) => Pyrophosphate + CDP-DG(16:1(9Z)/22:5(4Z,7Z,10Z,13Z,16Z)); catalysed by Phosphatidate cytidylyltransferase 2 (CDS2)
4. CDP-DG(16:1(9Z)/22:5(4Z,7Z,10Z,13Z,16Z)) + Glycerol 3-phosphate => PGP(16:1(9Z)/22:5(4Z,7Z,10Z,13Z,16Z)) + Cytidine monophosphate; catalysed by CDP-diacylglycerol--glycerol-3-phosphate 3-phosphatidyltransferase, mitochondrial (PGS1)

Proteins
Glycerol-3-phosphate dehydrogenase [NAD(+)], cytoplasmic (GPD1, P21695); 1-Acyl-sn-glycerol-3-phosphate acyltransferase epsilon (AGPAT5, Q9NUQ2); Phosphatidate cytidylyltransferase 2 (CDS2, O95674); CDP-diacylglycerol--glycerol-3-phosphate 3-phosphatidyltransferase, mitochondrial (PGS1, Q32NB8); Phosphatidylglycerophosphatase and protein-tyrosine phosphatase 1 (PTPMT1, Q8WUK0); Cardiolipin synthase (CRLS1, Q9UJA2); Glycerol-3-phosphate acyltransferase

Genes in the diagram
GPAM

Metabolites
CDP-DG(16:1(9Z)/22:5(4Z,7Z,10Z,13Z,16Z)); CDP-DG(20:4(5Z,8Z,11Z,14Z)/18:0); Coenzyme A; Cytidine monophosphate; Cytidine triphosphate; Dihydroxyacetone phosphate; Glycerol 3-phosphate; Hydrogen Ion; LysoPA(16:1(9Z)/0:0); NAD; NADH; Osbondoyl-CoA; PA(16:1(9Z)/22:5(4Z,7Z,10Z,13Z,16Z)); PG(16:0/16:0); PGP(16:1(9Z)/22:5(4Z,7Z,10Z,13Z,16Z)); Phosphate; Pyrophosphate; Water

References
PMID 16678169, PMID 21173190, PMID 22409430, PMID 16460752, PMID 24549054, PMID 7772607, PMID 14702039, PMID 17974005